One subsystem of AGORA2 Escherichia coli KTE100, a genome-scale metabolic model of Escherichia coli KTE100, version 2.01: 17 reactions and 22 genes.

- 5-amino-1-(5-phospho-D-ribosyl)imidazole-4-carboxylate + proton -> 5-amino-1-(5-phospho-D-ribosyl)imidazole + Carbon dioxide in the cytosol. 5aizc decarboxylase (EC 4.1.1.21), encoded by (A1WK_RS18140 and A1WK_RS18145) or A1WK_RS18145 or A1WK_RS18140. MetaNetX MNXR81638.
- 5-Hydroxyisourate + Water <-> 5-Hydroxy-2-oxo-4-ureido-2,5-dihydro-1H-imidazole-5-carboxylate + proton in the cytosol. 5-Hydroxyisourate amidohydrolase, encoded by WP_000126556.1 or A1WK_RS15430.
- Adenosine + Water + proton -> Inosine + Ammonium in the cytosol. Adenosine Deaminase (EC 3.5.4.4), encoded by WP_000567490.1 or A1WK_RS12465. Rhea 24411; KEGG R01560; MetaNetX MNXR95432.
- Inosine + hydrogenphosphate <-> Hypoxanthine + alpha-D-Ribose 1-phosphate in the cytosol. Purine-Nucleoside Phosphorylase (Inosine) (EC 2.4.2.1, 2.4.2.15), encoded by A1WK_RS21180 or WP_000224877.1. Rhea 27649; KEGG R01863; MetaNetX MNXR103347.
- Deoxyinosine + hydrogenphosphate <-> 2-Deoxy-D-ribose 1-phosphate + Hypoxanthine in the cytosol. Purine-Nucleoside Phosphorylase (Deoxyinosine) (EC 2.4.2.1, 2.4.2.4), encoded by A1WK_RS21180 or WP_000224877.1. Rhea 27753; KEGG R02748; MetaNetX MNXR103348.
- 2-deoxyadenosine + hydrogenphosphate <-> 2-Deoxy-D-ribose 1-phosphate + Adenine in the cytosol. Purine-Nucleoside Phosphorylase (Deoxyadenosine) (EC 2.4.2.1), encoded by A1WK_RS21180 or WP_000224877.1. Rhea 27745; KEGG R02557; MetaNetX MNXR103344.
- Deoxyguanosine + hydrogenphosphate <-> 2-Deoxy-D-ribose 1-phosphate + Guanine in the cytosol. Purine-Nucleoside Phosphorylase (Deoxyguanosine) (EC 2.4.2.1, 2.4.2.4), encoded by A1WK_RS21180 or WP_000224877.1. Rhea 27741; KEGG R01969; MetaNetX MNXR103346.
- Guanine + Water + proton -> Ammonium + Xanthine in the cytosol. Guanine Deaminase (EC 3.5.4.3), encoded by (A1WK_RS05590 or WP_001549658.1) or (WP_000567490.1 or A1WK_RS12465). Rhea 14668; KEGG R01676; MetaNetX MNXR100464.
- Diphosphate + Xanthosine 5-phosphate <-> 5-Phospho-alpha-D-ribose 1-diphosphate + Xanthine in the cytosol. Xanthine phosphoribosyltransferase, reversible (EC 2.4.2.22, 2.4.2.8), encoded by A1WK_RS20500 or A1WK_RS19980 or WP_001291990.1. MetaNetX MNXR70076.
- Water + Nicotinamide adenine dinucleotide + Xanthine -> proton + Nicotinamide adenine dinucleotide - reduced + Urate in the cytosol. Xanthine:NAD+ Oxidoreductase (EC 1.17.1.4), encoded by A1WK_RS05675 and A1WK_RS05665 and A1WK_RS05670. MetaNetX MNXR5348.
- Guanosine + hydrogenphosphate <-> Guanine + alpha-D-Ribose 1-phosphate in the cytosol. Purine-Nucleoside Phosphorylase (Guanosine) (EC 2.4.2.1, 2.4.2.15), encoded by A1WK_RS21180 or WP_000224877.1. Rhea 13236; KEGG R02147; MetaNetX MNXR103345.
- Nebularine + hydrogenphosphate <-> Purine + alpha-D-Ribose 1-phosphate in the cytosol. Purine nucleoside:orthophosphate ribosyltransferase, encoded by WP_000224877.1.
- Adenosine + Water -> Adenine + D-ribose in the cytosol. adenosine hydrolase (EC 3.2.2.8), encoded by A1WK_RS20960 or A1WK_RS09300. MetaNetX MNXR68287.
- Allantoin + Water -> allantoate + proton in the cytosol. allantoinase (EC 3.5.2.5), encoded by A1WK_RS18195. MetaNetX MNXR81659.
- Water + IMP -> Inosine + hydrogenphosphate in the cytosol. 5-Nucleotidase (IMP) (EC 3.1.3.5, 3.1.3.99), encoded by A1WK_RS18320. Rhea 27721; KEGG R01126; MetaNetX MNXR102030.
- Nicotinamide adenine dinucleotide + (-)-Ureidoglycolate -> proton + Nicotinamide adenine dinucleotide - reduced + Oxalureate in the cytosol. ureidoglycolate dehydrogenase (EC 1.1.1.154), encoded by (A1WK_RS18170 or WP_016243507.1) or (A1WK_RS18170 or WP_016243507.1). MetaNetX MNXR5296.
- Nicotinamide adenine dinucleotide phosphate + (-)-Ureidoglycolate <-> proton + Nicotinamide adenine dinucleotide phosphate - reduced + Oxalureate in the cytosol. (S)-urdglyc[c]:nad[c]P+ oxidoreductase (EC 1.1.1.154), encoded by (WP_016243507.1 or A1WK_RS18170) or (A1WK_RS18170 or WP_016243507.1). MetaNetX MNXR6856.

Genes: A1WK_RS18140, A1WK_RS18145, WP_000126556.1, A1WK_RS15430, WP_000567490.1, A1WK_RS12465, A1WK_RS20960, A1WK_RS09300, A1WK_RS18195, A1WK_RS05590, WP_001549658.1, A1WK_RS18320, WP_000224877.1, A1WK_RS21180, A1WK_RS18170, WP_016243507.1, A1WK_RS20500, A1WK_RS19980, WP_001291990.1, A1WK_RS05675, A1WK_RS05665, A1WK_RS05670

Subsystem: Purine catabolism